# De Novo Triacylglycerol Biosynthesis TG(i-21:0/18:0/13:0) (SMP0040913, PW041817)

Organism: Homo sapiens
Category: Metabolic

## Reactions and transport
1. NADH + Dihydroxyacetone phosphate + Hydrogen Ion => NAD + Glycerol 3-phosphate; enzyme: Glycerol-3-phosphate dehydrogenase [NAD(+)], cytoplasmic (GPD1)
2. Isoheneicosanoyl-CoA + Glycerol 3-phosphate => Coenzyme A + LPA(i-21:0/0:0); enzyme: Glycerol-3-phosphate acyltransferase 1, mitochondrial (GPAM)
3. Stearoyl-CoA + LPA(i-21:0/0:0) => Coenzyme A + PA(i-21:0/18:0); enzyme: 1-acyl-sn-glycerol-3-phosphate acyltransferase alpha (AGPAT1)
4. Water + PA(i-21:0/18:0) => DG(i-21:0/18:0/0:0) + Phosphate; enzyme: Phosphatidate phosphatase LPIN1 (LPIN1)
5. DG(i-21:0/18:0/0:0) + Tridecanoyl-CoA => Coenzyme A + TG(i-21:0/18:0/13:0); enzyme: Diacylglycerol O-acyltransferase 1 (DGAT1)

## Linked pathways
Glycolysis via Dihydroxyacetone phosphate

## Proteins
Glycerol-3-phosphate acyltransferase 1, mitochondrial (GPAM, Q9HCL2); Glycerol-3-phosphate dehydrogenase [NAD(+)], cytoplasmic (GPD1, P21695); 1-acyl-sn-glycerol-3-phosphate acyltransferase alpha (AGPAT1, Q99943); Diacylglycerol O-acyltransferase 1 (DGAT1, O75907); Phosphatidate phosphatase LPIN1 (LPIN1, Q14693)

## Metabolites
Coenzyme A; DG(i-21:0/18:0/0:0); Dihydroxyacetone phosphate; Glycerol 3-phosphate; Hydrogen Ion; Isoheneicosanoyl-CoA; LPA(i-21:0/0:0); NAD; NADH; PA(i-21:0/18:0); Phosphate; Stearoyl-CoA; TG(i-21:0/18:0/13:0); Tridecanoyl-CoA; Water

## Summary
A triglyceride (TG, triacylglycerol, TAG, or triacylglyceride) is an ester derived from glycerol and three fatty acids. Triglycerides are the main constituents of body fat in humans and other animals, as well as vegetable fat. They are also present in the blood to enable the bidirectional transference of adipose fat and blood glucose from the liver, and are a major component of human skin oils. (Wikipedia) De novo biosynthesis of triglycerides is also known as the phosphatidic acid pathway, and it is mainly associated with the liver and adipose tissue. All membrane-localized enzymes are coloured dark green in the image. First, dihydroxyacetone phosphate (or glycerone phosphate) from glycolysis is used by the cytosolic enzyme glycerol-3-phosphate dehydrogenase [NAD(+)] to synthesize sn-glycerol 3-phosphate. Second, the mitochondrial outer membrane enzyme glycerol-3-phosphate acyltransferase esterifies an acyl-group to the sn-1 position of sn-glycerol 3-phosphate to form 1-acyl-sn-glycerol 3-phosphate (lysophosphatidic acid or LPA). The next three steps are localized to the endoplasmic reticulum membrane. The enzyme 1-acyl-sn-glycerol-3-phosphate acyltransferase converts LPA into phosphatidic acid (1,2-diacyl-sn-glycerol 3-phosphate) by esterifying an acyl-group to the sn-2 position of the glycerol backbone. Next, magnesium-dependent phosphatidate phosphatase catalyzes the conversion of phosphatidic acid into diacylglycerol. Last, the enzyme diacylglycerol O-acyltransferase synthesizes triacylglycerol from diacylglycerol and a fatty acyl-CoA.

## References
PMID 18238778, PMID 21873652, PMID 16214399, PMID 8944226, PMID 24549054, PMID 7772607, PMID 14702039, PMID 17974005